Thiamine metabolism - Neisseria gonorrhoeae FA 1090
KEGG pathway ngo00730
Organism: Neisseria gonorrhoeae FA 1090 (Prokaryotes > Bacteria > Betaproteobacteria > Neisseria)
Genes are placed on KEGG's reference pathway by orthology. The organism may not use every step.
Class: Metabolism > Metabolism of cofactors and vitamins

[Thiamine biosynthesis, prokaryotes, AIR (+ DXP/glycine) => TMP/TPP (module M00895, partly present)]
1) Sulfur-carrier protein => Adenylyl-[sulfur-carrier protein]. Reaction R07459. No gene is listed for this step.
2) Adenylyl-[sulfur-carrier protein] => Thiocarboxy-[sulfur-carrier protein]. Reaction R07461. No gene is listed for this step.
3) New starting compound: Glycine => Iminoglycine. Glycine + Oxygen <=> Iminoglycine + Hydrogen peroxide (R07463, EC 1.4.3.19). Catalysed by glycine oxidase: NGO_2008.
4) 1-Deoxy-D-xylulose 5-phosphate + Iminoglycine + Thiocarboxy-[sulfur-carrier protein] => 2-[(2R,5Z)-2-Carboxy-4-methylthiazol-5(2H)-ylidene]ethyl phosphate. 1-Deoxy-D-xylulose 5-phosphate + Iminoglycine + Thiocarboxy-[sulfur-carrier protein] <=> 2-[(2R,5Z)-2-Carboxy-4-methylthiazol-5(2H)-ylidene]ethyl phosphate + Sulfur-carrier protein + 2 H2O (R10247, EC 2.8.1.10). Catalysed by thiazole synthase: NGO_2005.
5) 2-[(2R,5Z)-2-Carboxy-4-methylthiazol-5(2H)-ylidene]ethyl phosphate => 2-(2-Carboxy-4-methylthiazol-5-yl)ethyl phosphate. Reaction R09977. No gene is listed for this step.
6) New starting compound: Aminoimidazole ribotide => 4-Amino-2-methyl-5-(phosphooxymethyl)pyrimidine. Aminoimidazole ribotide + S-Adenosyl-L-methionine <=> 4-Amino-2-methyl-5-(phosphooxymethyl)pyrimidine + 5'-Deoxyadenosine + L-Methionine + Formate + CO (R03472, EC 4.1.99.17). Catalysed by phosphomethylpyrimidine synthase: NGO_2041.
7) 4-Amino-2-methyl-5-(phosphooxymethyl)pyrimidine => 4-Amino-5-hydroxymethyl-2-methylpyrimidine diphosphate. ATP + 4-Amino-2-methyl-5-(phosphooxymethyl)pyrimidine <=> ADP + 4-Amino-5-hydroxymethyl-2-methylpyrimidine diphosphate (R04509, EC 2.7.4.7). Catalysed by hydroxymethylpyrimidine/phosphomethylpyrimidine kinase: NGO_1160.
8) 4-Amino-5-hydroxymethyl-2-methylpyrimidine diphosphate + 2-(2-Carboxy-4-methylthiazol-5-yl)ethyl phosphate => Thiamin monophosphate. 4-Amino-5-hydroxymethyl-2-methylpyrimidine diphosphate + 2-(2-Carboxy-4-methylthiazol-5-yl)ethyl phosphate <=> Thiamin monophosphate + Diphosphate + CO2 (R10712, EC 2.5.1.3). Catalysed by thiamine-phosphate pyrophosphorylase: NGO_2007.
9) Thiamin monophosphate => Thiamin diphosphate. ATP + Thiamin monophosphate <=> ADP + Thiamin diphosphate (R00617, EC 2.7.4.16). Catalysed by thiamine-monophosphate kinase: NGO_1575.

[Thiamine salvage pathway, HMP/HET => TMP (module M00899, partly present)]
1) 5-(2-Hydroxyethyl)-4-methylthiazole => 4-Methyl-5-(2-phosphooxyethyl)thiazole. Reaction R04448. No gene is listed for this step.
2) New starting compound: 4-Amino-5-hydroxymethyl-2-methylpyrimidine => 4-Amino-2-methyl-5-(phosphooxymethyl)pyrimidine. ATP + 4-Amino-5-hydroxymethyl-2-methylpyrimidine <=> ADP + 4-Amino-2-methyl-5-(phosphooxymethyl)pyrimidine (R03471, EC 2.7.1.49). Catalysed by hydroxymethylpyrimidine/phosphomethylpyrimidine kinase: NGO_1160.
3) 4-Amino-2-methyl-5-(phosphooxymethyl)pyrimidine => 4-Amino-5-hydroxymethyl-2-methylpyrimidine diphosphate. Reaction R04509 (NGO_1160), as in step 7 of module M00895.
4) 4-Amino-5-hydroxymethyl-2-methylpyrimidine diphosphate + 4-Methyl-5-(2-phosphooxyethyl)thiazole => Thiamin monophosphate. 4-Amino-5-hydroxymethyl-2-methylpyrimidine diphosphate + 4-Methyl-5-(2-phosphooxyethyl)thiazole <=> Diphosphate + Thiamin monophosphate (R03223, EC 2.5.1.3). Catalysed by thiamine-phosphate pyrophosphorylase: NGO_2007.

[Further reactions]
* Thiamin monophosphate => Thiamine. Thiamin monophosphate + H2O <=> Thiamine + Orthophosphate (R02135, EC 3.1.3.100). Catalysed by ribosome biogenesis GTPase / thiamine phosphate phosphatase: NGO_1733.
* Thiamin diphosphate => Thiamin monophosphate. Thiamin diphosphate + H2O <=> Thiamin monophosphate + Orthophosphate (R00615, EC 3.6.1.-). Catalysed by ribosome biogenesis GTPase / thiamine phosphate phosphatase: NGO_1733.
* Thiamin diphosphate => Thiamin triphosphate. Thiamin diphosphate + ADP <=> Thiamin triphosphate + AMP (R11319, EC 2.7.4.3). Catalysed by adenylate kinase: NGO_0400.
* D-Glyceraldehyde 3-phosphate + Pyruvate => 1-Deoxy-D-xylulose 5-phosphate. Pyruvate + D-Glyceraldehyde 3-phosphate <=> 1-Deoxy-D-xylulose 5-phosphate + CO2 (R05636, EC 2.2.1.7). Catalysed by 1-deoxy-D-xylulose-5-phosphate synthase: NGO_0036.
* [Enzyme]-cysteine + L-Cysteine => [Enzyme]-S-sulfanylcysteine. [Enzyme]-cysteine + L-Cysteine <=> [Enzyme]-S-sulfanylcysteine + L-Alanine (R07460, EC 2.8.1.7). Catalysed by cysteine desulfurase: NGO_0636.
